One subsystem of Gut microbiome atlas model msp_0131, a genome-scale metabolic model of Phascolarctobacterium faecium (metagenomic species pangenome msp_0131): 7 reactions.
The model file names no subsystems; reactions are grouped by the subsystem or pathway that their identifiers have in BiGG, VMH, KEGG or MetaCyc, so a group may be only a fragment of its pathway.

- 4-Carboxy-4-hydroxy-2-oxoadipate -> Pyruvate + Oxaloacetate in the cytosol. 4-Hydroxy-4-carboxymethyl-2-oxoglutarate pyruvate-lyase (EC 4.1.3.17), no gene assigned.
- 2 Pyruvate -> Parapyruvate in the cytosol. 4-Hydroxy-4-methyl-2-oxoglutarate pyruvate-lyase (EC 4.1.3.17), no gene assigned.
- NADPH + H+ + Acetoacetyl-CoA -> NADP + (S)-3-Hydroxybutyryl-CoA in the cytosol. (S)-3-Hydroxybutanoyl-CoA:NADP+ oxidoreductase (EC 1.1.1.157), no gene assigned.
- Succinyl-CoA + 3-Oxoadipate <-> Succinate + 3-Oxoadipyl-CoA in the cytosol. Succinyl-CoA:3-oxoadipate CoA-transferase (EC 2.8.3.6), no gene assigned.
- H+ + Glutaconyl-1-CoA -> CO2 + Crotonyl-CoA in the cytosol. Glutaconyl-1-CoA carboxy-lyase (EC 4.1.1.70), no gene assigned.
- H+ + 4-Carboxymuconolactone <-> CO2 + 3-oxoadipate-enol-lactone in the cytosol. 4-Carboxymuconolactone carboxy-lyase (EC 4.1.1.44), no gene assigned.
- 4-Carboxy-4-hydroxy-2-oxoadipate <-> H2O + 4-Oxalomesaconate in the cytosol. 2-Hydroxy-4-oxobutane-1,2,4-tricarboxylate 2,3-hydro-lyase (EC 4.2.1.83), no gene assigned.

Subsystem: Benzoate degradation